A KEGG organism pathway
Organism: Saccharolobus shibatae (Prokaryotes > Archaea > Thermoproteota > Saccharolobus)
The steps and any description are KEGG's general ones. This genome's genes are matched to them by orthology.

Reactions:
  Sulfate => Adenylyl sulfate. ATP + Sulfate <=> Diphosphate + Adenylyl sulfate (R00529, EC 2.7.7.4). Catalysed by sulfate adenylyltransferase: J5U23_00575.
  3'-Phosphoadenylyl sulfate => Sulfite. Thioredoxin + 3'-Phosphoadenylyl sulfate <=> Thioredoxin disulfide + Sulfite + Adenosine 3',5'-bisphosphate (R02021, EC 1.8.4.8). Catalysed by phosphoadenosine phosphosulfate reductase: J5U23_00576, J5U23_01410.
  Sulfur => Hydrogen sulfide. Sulfur + Reduced acceptor <=> Hydrogen sulfide + Acceptor (R03533). Catalysed by sulfur reductase molybdopterin subunit: J5U23_01478; sulfur reductase FeS subunit: J5U23_01479; sulfur reductase membrane anchor: J5U23_01480.
  Links Hydrogen sulfide and Sulfur. Hydrogen sulfide + NAD+ <=> Sulfur + NADH + H+ (R10419, EC 1.8.1.18). Catalysed by CoA-dependent NAD(P)H sulfur oxidoreductase: J5U23_01088.
  Links Hydrogen sulfide and Sulfur. Hydrogen sulfide + NADP+ <=> Sulfur + NADPH + H+ (R10438, EC 1.8.1.18). Catalysed by CoA-dependent NAD(P)H sulfur oxidoreductase: J5U23_01088.

Other genes on the map:
  J5U23_02112: hypothetical protein [K16936; EC 1.8.5.2]
  J5U23_02111: Terminal quinol oxidase, subunit, putative (doxD-like) [K16937; EC 1.8.5.2]

This pathway is Sulfur cycle - Saccharolobus shibatae.
KEGG pathway sshi01320
Class: Pathway map

Sulfur is one of the six most common chemical elements CHNOPS that constitute living organisms. This map shows a biogeochemical cycle of sulfur compounds and how different microorganisms are responsible for chemical transformations under different environments including atmospheric, hydrospheric and lithospheric environments. Details of chemical reactions and responsible enzymes are shown in map00920 for Sulfur metabolism. Here chemical transformations are represented by KEGG modules, including sulfur reduction from elemental sulfur to hydrogen sulfide by sulfur-reducing bacteria and archaea, sulfide oxidation from hydrogen sulfide to elemental sulfur by sulfur-oxidizing phototrophs, sulfur oxidataion from thiosulfate to sulfate by sulfur-oxidizing chemotrophs, dissimilatory sulfate reduction by sulfate-reducing bacteria and archaea, and assimilatory sulfate reduction by both prokaryotes and eukaryotes excluding animals.

Modules complete in this genome:
  Sulfur reduction, sulfur => sulfide (M00986)
